KBase model GCF_000016825.1: Glycerophospholipid metabolism
Organism: Limosilactobacillus reuteri subsp. reuteri JCM 1112 = DSM 20016
91 reactions and 10 genes.
The model file names no subsystems; reactions are grouped by the subsystem or pathway that their identifiers have in BiGG, VMH, KEGG or MetaCyc, so a group may be only a fragment of its pathway.

- H2O + 1-Acyl-sn-glycero-3-phosphoethanolamine hexadec-9-enoyl <-> H+ + Glycerophosphoethanolamine + hexadecenoate in the cytosol. Lysophospholipase L1 (2-acylglycerophosphoethanolamine, n-C16:1) (periplasm) (EC 3.1.1.5), encoded by LREU_RS08790.
- H2O + 2-Acyl-sn-glycero-3-phosphoethanolamine dodecanoyl <-> H+ + Glycerophosphoethanolamine + ddca in the cytosol. Lysophospholipase L2 (2-acylglycerophosphoethanolamine, n-C12:0) (EC 3.1.1.5), encoded by LREU_RS08790.
- H2O + L-2-Lysophosphatidylethanolamine <-> H+ + Glycerophosphoethanolamine + octadecenoate in the cytosol. Lysophospholipase L1 (2-acylglycerophosphoethanolamine, n-C18:1) (periplasm) (EC 3.1.1.5), encoded by LREU_RS08790.
- H2O + 2-Acyl-sn-glycero-3-phosphoethanolamine (n-C16:0) <-> H+ + Palmitate + Glycerophosphoethanolamine in the cytosol. Lysophospholipase L2 (2-acylglycerophosphoethanolamine, n-C16:0) (EC 3.1.1.5), encoded by LREU_RS08790.
- H2O + 1-hexadecanoyl-sn-glycerol 3-phosphate <-> 2 H+ + Glycerol-3-phosphate + Palmitate in the cytosol. Lysophospholipase L1 (2-acylglycerophosphotidate, n-C16:0) (periplasm) (EC 3.1.1.5), encoded by LREU_RS08790.
- H2O + 2-dodecanoyl-sn-glycerol 3-phosphate <-> 2 H+ + Glycerol-3-phosphate + ddca in the cytosol. Lysophospholipase L2 (2-acylglycerophosphotidate, n-C12:0) (EC 3.1.1.5), encoded by LREU_RS08790.
- H2O + 1-dodecanoyl-sn-glycerol 3-phosphate <-> H+ + Glycerol-3-phosphate + ddca in the cytosol. Lysophospholipase L1 (2-acylglycerophosphotidate, n-C12:0) (periplasm) (EC 3.1.1.5), encoded by LREU_RS08790.
- H2O + 2-octadec-11-enoyl-sn-glycerol 3-phosphate <-> 2 H+ + Glycerol-3-phosphate + octadecenoate in the cytosol. Lysophospholipase L2 (2-acylglycerophosphotidate, n-C18:1) (EC 3.1.1.5), encoded by LREU_RS08790.
- H2O + 1-octadec-11-enoyl-sn-glycerol 3-phosphate <-> 2 H+ + Glycerol-3-phosphate + octadecenoate in the cytosol. Lysophospholipase L1 (2-acylglycerophosphotidate, n-C18:1) (periplasm) (EC 3.1.1.5), encoded by LREU_RS08790.
- NADP + Glycerol-3-phosphate <-> NADPH + H+ + Glycerone-phosphate in the cytosol. sn-Glycerol-3-phosphate:NADP+ 2-oxidoreductase (EC 1.1.1.94), encoded by LREU_RS01940.
- NAD + Glycerol-3-phosphate <-> NADH + H+ + Glycerone-phosphate in the cytosol. sn-Glycerol-3-phosphate:NAD+ 2-oxidoreductase (EC 1.1.1.8, 1.1.1.94), encoded by LREU_RS01940.
- H+ + Glycerol-3-phosphate + Octadecanoyl-ACP -> ACP + 1-octadecanoyl-sn-glycerol 3-phosphate in the cytosol. glycerol-3-phosphate acyltransferase (C18:0) (EC 2.3.1.15), encoded by LREU_RS04175 and LREU_RS06095.
- H2O + 1-octadecanoyl-sn-glycerol 3-phosphate <-> H+ + Glycerol-3-phosphate + ocdca in the cytosol. Lysophospholipase L1 (2-acylglycerophosphotidate, n-C18:0) (periplasm) (EC 3.1.1.5), encoded by LREU_RS08790.
- Glycerol-3-phosphate + CDP-1,2-dihexadecanoylglycerol <-> CMP + Phosphatidylglycerophosphate dihexadecanoyl in the cytosol. Phosphatidylglycerol synthase (n-C16:0) (EC 2.7.8.5), encoded by LREU_RS02715.
- H2O + Phosphatidylglycerophosphate dihexadecanoyl -> Phosphate + H+ + Phosphatidylglycerol dihexadecanoyl in the cytosol. phosphatidylglycerol phosphate phosphatase (n-C16:0) (EC 3.1.3.27), encoded by LREU_RS00890.
- Glycerol-3-phosphate + CDP-1,2-dioctadec-11-enoylglycerol <-> CMP + Phosphatidylglycerophosphate dioctadec-11-enoyl in the cytosol. Phosphatidylglycerol synthase (n-C18:1) (EC 2.7.8.5), encoded by LREU_RS02715.
- H2O + Phosphatidylglycerophosphate dioctadec-11-enoyl -> Phosphate + H+ + Phosphatidylglycerol dioctadec-11-enoyl in the cytosol. phosphatidylglycerol phosphate phosphatase (n-C18:1) (EC 3.1.3.27), encoded by LREU_RS00890.
- H2O + 2-octadecanoyl-sn-glycerol 3-phosphate <-> 2 H+ + Glycerol-3-phosphate + ocdca in the cytosol. Lysophospholipase L2 (2-acylglycerophosphotidate, n-C18:0) (EC 3.1.1.5), encoded by LREU_RS08790.
- H2O + 2-hexadec-9-enoyl-sn-glycerol 3-phosphate <-> 2 H+ + Glycerol-3-phosphate + hexadecenoate in the cytosol. Lysophospholipase L2 (2-acylglycerophosphotidate, n-C16:1) (EC 3.1.1.5), encoded by LREU_RS08790.
- Glycerol-3-phosphate + Dodecanoyl-ACP -> ACP + 1-dodecanoyl-sn-glycerol 3-phosphate in the cytosol. glycerol-3-phosphate acyltransferase (C12:0) (EC 2.3.1.15), encoded by LREU_RS04175 and LREU_RS06095.
- H+ + Dodecanoyl-ACP + 1-dodecanoyl-sn-glycerol 3-phosphate -> ACP + 1,2-didodecanoyl-sn-glycerol 3-phosphate in the cytosol. 1-tetradecanoyl-sn-glycerol 3-phosphate O-acyltransferase (n-C12:0) (EC 2.3.1.51), encoded by LREU_RS03660.
- CTP + 1,2-didodecanoyl-sn-glycerol 3-phosphate <-> PPi + H+ + CDP-1,2-didodecanoylglycerol in the cytosol. CDP-diacylglycerol synthetase (n-C12:0) (EC 2.7.7.41), encoded by LREU_RS03715.
- Glycerol-3-phosphate + CDP-1,2-didodecanoylglycerol <-> CMP + Phosphatidylglycerophosphate didodecanoyl in the cytosol. Phosphatidylglycerol synthase (n-C12:0) (EC 2.7.8.5), encoded by LREU_RS02715.
- H2O + Phosphatidylglycerophosphate didodecanoyl -> Phosphate + H+ + Phosphatidylglycerol didodecanoyl in the cytosol. phosphatidylglycerol phosphate phosphatase (n-C14:0) (EC 3.1.3.27), encoded by LREU_RS00890.
- ATP + 1,2-Diacyl-sn-glycerol didodecanoyl <-> ADP + 1,2-didodecanoyl-sn-glycerol 3-phosphate in the cytosol. diacylglycerol kinase (n-C12:0) (EC 2.7.1.107), encoded by LREU_RS03955.
- Glycerol-3-phosphate + CDP-1,2-dioctadecanoylglycerol <-> CMP + Phosphatidylglycerophosphate dioctadecanoyl in the cytosol. Phosphatidylglycerol synthase (n-C18:0) (EC 2.7.8.5), encoded by LREU_RS02715.
- H2O + Phosphatidylglycerophosphate dioctadecanoyl -> Phosphate + H+ + Phosphatidylglycerol dioctadecanoyl in the cytosol. phosphatidylglycerol phosphate phosphatase (n-C18:0) (EC 3.1.3.27), encoded by LREU_RS00890.
- H2O + 2-hexadecanoyl-sn-glycerol 3-phosphate <-> 2 H+ + Glycerol-3-phosphate + Palmitate in the cytosol. Lysophospholipase L2 (2-acylglycerophosphotidate, n-C16:0) (EC 3.1.1.5), encoded by LREU_RS08790.
- Glycerol-3-phosphate + Myristoyl-ACP -> ACP + 1-tetradecanoyl-sn-glycerol 3-phosphate in the cytosol. glycerol-3-phosphate acyltransferase (C14:0) (EC 2.3.1.15), encoded by LREU_RS06095 and LREU_RS04175.
- H+ + Myristoyl-ACP + 1-tetradecanoyl-sn-glycerol 3-phosphate -> ACP + 1,2-ditetradecanoyl-sn-glycerol 3-phosphate in the cytosol. 1-tetradecanoyl-sn-glycerol 3-phosphate O-acyltransferase (n-C14:0) (EC 2.3.1.51), encoded by LREU_RS03660.
- CTP + 1,2-ditetradecanoyl-sn-glycerol 3-phosphate <-> PPi + H+ + CDP-1,2-ditetradecanoylglycerol in the cytosol. CDP-diacylglycerol synthetase (n-C14:0) (EC 2.7.7.41), encoded by LREU_RS03715.
- Glycerol-3-phosphate + CDP-1,2-ditetradecanoylglycerol <-> CMP + Phosphatidylglycerophosphate ditetradecanoyl in the cytosol. Phosphatidylglycerol synthase (n-C14:0) (EC 2.7.8.5), encoded by LREU_RS02715.
- H2O + Phosphatidylglycerophosphate ditetradecanoyl -> Phosphate + H+ + Phosphatidylglycerol ditetradecanoyl in the cytosol. phosphatidylglycerol phosphate phosphatase (n-C14:0) (EC 3.1.3.27), encoded by LREU_RS00890.
- ATP + 1,2-Diacyl-sn-glycerol ditetradecanoyl <-> ADP + 1,2-ditetradecanoyl-sn-glycerol 3-phosphate in the cytosol. diacylglycerol kinase (n-C14:0) (EC 2.7.1.107), encoded by LREU_RS03955.
- H2O + 1-tetradecanoyl-sn-glycerol 3-phosphate <-> H+ + Glycerol-3-phosphate + Myristic acid in the cytosol. Lysophospholipase L1 (2-acylglycerophosphotidate, n-C14:0) (periplasm) (EC 3.1.1.5), encoded by LREU_RS08790.
- 2 H+ + Glycerol-3-phosphate + Octadecenoyl-ACP -> ACP + 1-octadec-11-enoyl-sn-glycerol 3-phosphate in the cytosol. glycerol-3-phosphate acyltransferase (C18:1) (EC 2.3.1.15), encoded by LREU_RS04175 and LREU_RS06095.
- H+ + Octadecenoyl-ACP + 1-octadec-11-enoyl-sn-glycerol 3-phosphate -> ACP + 1,2-dioctadec-11-enoyl-sn-glycerol 3-phosphate in the cytosol. 1-octadec-7-enoyl-sn-glycerol 3-phosphate O-acyltransferase (n-C18:1) (EC 2.3.1.51), encoded by LREU_RS03660.
- ATP + 1,2-Diacyl-sn-glycerol dioctadec-11-enoyl <-> ADP + 1,2-dioctadec-11-enoyl-sn-glycerol 3-phosphate in the cytosol. diacylglycerol kinase (n-C18:1) (EC 2.7.1.107), encoded by LREU_RS03955.
- CTP + 1,2-dioctadec-11-enoyl-sn-glycerol 3-phosphate <-> PPi + H+ + CDP-1,2-dioctadec-11-enoylglycerol in the cytosol. CDP-diacylglycerol synthetase (n-C18:1) (EC 2.7.7.41), encoded by LREU_RS03715.
- Glycerol-3-phosphate + CDP-1,2-ditetradec-7-enoylglycerol <-> CMP + Phosphatidylglycerophosphate ditetradec-7-enoyl in the cytosol. Phosphatidylglycerol synthase (n-C14:1) (EC 2.7.8.5), encoded by LREU_RS02715.
- H2O + Phosphatidylglycerophosphate ditetradec-7-enoyl -> Phosphate + H+ + Phosphatidylglycerol ditetradec-7-enoyl in the cytosol. phosphatidylglycerol phosphate phosphatase (n-C14:1) (EC 3.1.3.27), encoded by LREU_RS00890.
- H2O + Glycerophosphoethanolamine <-> H+ + Glycerol-3-phosphate + Aminoethanol in the cytosol. sn-Glycero-3-phosphoethanolamine glycerophosphohydrolase (EC 3.1.4.2, 3.1.4.46), encoded by LREU_RS00335.
- H2O + 2-tetradecanoyl-sn-glycerol 3-phosphate <-> 2 H+ + Glycerol-3-phosphate + Myristic acid in the cytosol. Lysophospholipase L2 (2-acylglycerophosphotidate, n-C14:0) (EC 3.1.1.5), encoded by LREU_RS08790.
- 2 H+ + Glycerol-3-phosphate + Tetradecenoyl-ACP -> ACP + 1-tetradec-7-enoyl-sn-glycerol 3-phosphate in the cytosol. glycerol-3-phosphate acyltransferase (C14:1) (EC 2.3.1.15), encoded by LREU_RS06095 and LREU_RS04175.
- H2O + 1-tetradec-7-enoyl-sn-glycerol 3-phosphate -> 2 H+ + Glycerol-3-phosphate + tetradecenoate in the cytosol. Lysophospholipase L1 (2-acylglycerophosphotidate, n-C14:1) (periplasm) (EC 3.1.1.5), encoded by LREU_RS08790.
- 2 H+ + Glycerol-3-phosphate + Hexadecenoyl-ACP -> ACP + 1-hexadec-9-enoyl-sn-glycerol 3-phosphate in the cytosol. glycerol-3-phosphate acyltransferase (C16:1) (EC 2.3.1.15), encoded by LREU_RS06095 and LREU_RS04175.
- H+ + Hexadecenoyl-ACP + 1-hexadec-9-enoyl-sn-glycerol 3-phosphate -> ACP + 1,2-dihexadec-9-enoyl-sn-glycerol 3-phosphate in the cytosol. 1-hexadec-7-enoyl-sn-glycerol 3-phosphate O-acyltransferase (n-C16:1) (EC 2.3.1.51), encoded by LREU_RS03660.
- CTP + 1,2-dihexadec-9-enoyl-sn-glycerol 3-phosphate <-> PPi + H+ + CDP-1,2-dihexadec-9-enoylglycerol in the cytosol. CDP-diacylglycerol synthetase (n-C16:1) (EC 2.7.7.41), encoded by LREU_RS03715.
- Glycerol-3-phosphate + CDP-1,2-dihexadec-9-enoylglycerol <-> CMP + Phosphatidylglycerophosphate dihexadec-9-enoyl in the cytosol. Phosphatidylglycerol synthase (n-C16:1) (EC 2.7.8.5), encoded by LREU_RS02715.
- H2O + Phosphatidylglycerophosphate dihexadec-9-enoyl -> Phosphate + H+ + Phosphatidylglycerol dihexadec-9-enoyl in the cytosol. phosphatidylglycerol phosphate phosphatase (n-C16:1) (EC 3.1.3.27), encoded by LREU_RS00890.
- ATP + 1,2-Diacyl-sn-glycerol dihexadec-9-enoyl <-> ADP + 1,2-dihexadec-9-enoyl-sn-glycerol 3-phosphate in the cytosol. diacylglycerol kinase (n-C16:1) (EC 2.7.1.107), encoded by LREU_RS03955.
- H2O + 1-hexadec-9-enoyl-sn-glycerol 3-phosphate <-> 2 H+ + Glycerol-3-phosphate + hexadecenoate in the cytosol. Lysophospholipase L1 (2-acylglycerophosphotidate, n-C16:1) (periplasm) (EC 3.1.1.5), encoded by LREU_RS08790.
- 2 H+ + Glycerol-3-phosphate + Palmitoyl-ACP -> ACP + 1-hexadecanoyl-sn-glycerol 3-phosphate in the cytosol. glycerol-3-phosphate acyltransferase (C16:0) (EC 2.3.1.15), encoded by LREU_RS04175 and LREU_RS06095.
- H+ + Palmitoyl-ACP + 1-hexadecanoyl-sn-glycerol 3-phosphate -> ACP + 1,2-dihexadecanoyl-sn-glycerol 3-phosphate in the cytosol. 1-hexadecanoyl-sn-glycerol 3-phosphate O-acyltransferase (n-C16:0) (EC 2.3.1.51), encoded by LREU_RS03660.
- ATP + 1,2-Diacyl-sn-glycerol dihexadecanoyl <-> ADP + 1,2-dihexadecanoyl-sn-glycerol 3-phosphate in the cytosol. diacylglycerol kinase (n-C16:0) (EC 2.7.1.107), encoded by LREU_RS03955.
- CTP + 1,2-dihexadecanoyl-sn-glycerol 3-phosphate <-> PPi + H+ + CDP-1,2-dihexadecanoylglycerol in the cytosol. CDP-diacylglycerol synthetase (n-C16:0) (EC 2.7.7.41), encoded by LREU_RS03715.
- CTP + Glycerol-3-phosphate -> PPi + CDPglycerol in the cytosol. CTP:sn-glycerol-3-phosphate cytidylyltransferase (EC 2.7.7.39), no gene assigned.
- H2O + 1-Acyl-sn-glycero-3-phosphoglycerol hexadec-9-enoyl <-> H+ + Glycerophosphoglycerol + hexadecenoate in the cytosol. Lysophospholipase L1 (2-acylglycerophosphoglycerol, n-C16:1) (periplasm) (EC 3.1.1.5), encoded by LREU_RS08790.
- H2O + Glycerophosphoglycerol -> H+ + Glycerol-3-phosphate + Glycerol in the cytosol. Glycerophosphodiester phosphodiesterase (Glycerophosphoglycerol) (EC 3.1.4.46), encoded by LREU_RS00335.
- H2O + 2-Acyl-sn-glycero-3-phosphoglycerol dodecanoyl <-> H+ + ddca + Glycerophosphoglycerol in the cytosol. Lysophospholipase L2 (2-acylglycerophosphoglycerol, n-C12:0) (EC 3.1.1.5), encoded by LREU_RS08790.
- H2O + 1-Acyl-sn-glycero-3-phosphoethanolamine dodecanoyl <-> H+ + Glycerophosphoethanolamine + ddca in the cytosol. Lysophospholipase L1 (2-acylglycerophosphoethanolamine, n-C12:0) (periplasm) (EC 3.1.1.5), encoded by LREU_RS08790.
- H2O + 2-Acyl-sn-glycero-3-phosphoethanolamine octadec-11-enoyl <-> H+ + Glycerophosphoethanolamine + octadecenoate in the cytosol. Lysophospholipase L2 (2-acylglycerophosphoethanolamine, n-C18:1) (EC 3.1.1.5), encoded by LREU_RS08790.
- H2O + 2-Acyl-sn-glycero-3-phosphoethanolamine tetradecanoyl <-> H+ + Glycerophosphoethanolamine + Myristic acid in the cytosol. Lysophospholipase L2 (2-acylglycerophosphoethanolamine, n-C14:0) (EC 3.1.1.5), encoded by LREU_RS08790.
- H2O + 2-Acyl-sn-glycero-3-phosphoethanolamine (n-C18:0) <-> H+ + Glycerophosphoethanolamine + ocdca in the cytosol. Lysophospholipase L2 (2-acylglycerophosphoethanolamine, n-C18:0) (EC 3.1.1.5), encoded by LREU_RS08790.
- H2O + 1-Acyl-sn-glycero-3-phosphoethanolamine tetradecanoyl <-> H+ + Glycerophosphoethanolamine + Myristic acid in the cytosol. Lysophospholipase L1 (2-acylglycerophosphoethanolamine, n-C14:0) (periplasm) (EC 3.1.1.5), encoded by LREU_RS08790.
- H2O + 1-Acyl-sn-glycero-3-phosphoethanolamine hexadecanoyl <-> H+ + Palmitate + Glycerophosphoethanolamine in the cytosol. Lysophospholipase L1 (2-acylglycerophosphoethanolamine, n-C16:0) (periplasm) (EC 3.1.1.5), encoded by LREU_RS08790.
- H2O + 1-Acyl-sn-glycero-3-phosphoglycerol hexadecanoyl <-> H+ + Palmitate + Glycerophosphoglycerol in the cytosol. Lysophospholipase L1 (2-acylglycerophosphoglycerol, n-C16:0) (periplasm) (EC 3.1.1.5), encoded by LREU_RS08790.
- H2O + 2-Acyl-sn-glycero-3-phosphoglycerol hexadecanoyl <-> H+ + Palmitate + Glycerophosphoglycerol in the cytosol. Lysophospholipase L2 (2-acylglycerophosphoglycerol, n-C16:0) (EC 3.1.1.5), encoded by LREU_RS08790.
- H2O + 1-Acyl-sn-glycero-3-phosphoglycerol octadecanoyl <-> H+ + ocdca + Glycerophosphoglycerol in the cytosol. Lysophospholipase L1 (2-acylglycerophosphoglycerol, n-C18:0) (periplasm) (EC 3.1.1.5), encoded by LREU_RS08790.
- H2O + 2-Acyl-sn-glycero-3-phosphoglycerol octadecanoyl <-> H+ + ocdca + Glycerophosphoglycerol in the cytosol. Lysophospholipase L2 (2-acylglycerophosphoglycerol, n-C18:0) (EC 3.1.1.5), encoded by LREU_RS08790.
- 3 H+ + ocdca + L-2-Lysophosphatidylethanolamine -> H2O + phosphatidylethanolamine dioctadecanoyl in the cytosol. Phospholipase A2 (phosphatidylethanolamine, n-C18:0) (periplasm) (EC 3.1.1.4), no gene assigned.
- H2O + 1-Acyl-sn-glycero-3-phosphoglycerol tetradec-7-enoyl <-> H+ + Glycerophosphoglycerol + tetradecenoate in the cytosol. Lysophospholipase L1 (2-acylglycerophosphoglycerol, n-C14:1) (periplasm) (EC 3.1.1.5), encoded by LREU_RS08790.
- H2O + 2-Acyl-sn-glycero-3-phosphoglycerol tetradecanoyl <-> H+ + Glycerophosphoglycerol + Myristic acid in the cytosol. Lysophospholipase L2 (2-acylglycerophosphoglycerol, n-C14:0) (EC 3.1.1.5), encoded by LREU_RS08790.
- H2O + 2-Acyl-sn-glycero-3-phosphoglycerol octadec-11-enoyl <-> H+ + Glycerophosphoglycerol + octadecenoate in the cytosol. Lysophospholipase L2 (2-acylglycerophosphoglycerol, n-C18:1) (EC 3.1.1.5), encoded by LREU_RS08790.
- H2O + 1-Acyl-sn-glycero-3-phosphoglycerol dodecanoyl <-> H+ + ddca + Glycerophosphoglycerol in the cytosol. Lysophospholipase L1 (2-acylglycerophosphoglycerol, n-C12:0) (periplasm) (EC 3.1.1.5), encoded by LREU_RS08790.
- H2O + 1-Acyl-sn-glycero-3-phosphoglycerol tetradecanoyl <-> H+ + Glycerophosphoglycerol + Myristic acid in the cytosol. Lysophospholipase L1 (2-acylglycerophosphoglycerol, n-C14:0) (periplasm) (EC 3.1.1.5), encoded by LREU_RS08790.
- H2O + 1-Acyl-sn-glycero-3-phosphoglycerol octadec-11-enoyl <-> H+ + Glycerophosphoglycerol + octadecenoate in the cytosol. Lysophospholipase L1 (2-acylglycerophosphoglycerol, n-C18:1) (periplasm) (EC 3.1.1.5), encoded by LREU_RS08790.
- H2O + 2-Acyl-sn-glycero-3-phosphoglycerol hexadec-9-enoyl <-> H+ + Glycerophosphoglycerol + hexadecenoate in the cytosol. Lysophospholipase L2 (2-acylglycerophosphoglycerol, n-C16:1) (EC 3.1.1.5), encoded by LREU_RS08790.
- H2O + 2-Acyl-sn-glycero-3-phosphoethanolamine hexadec-9-enoyl <-> H+ + Glycerophosphoethanolamine + hexadecenoate in the cytosol. Lysophospholipase L2 (2-acylglycerophosphoethanolamine, n-C16:1) (EC 3.1.1.5), encoded by LREU_RS08790.
- H2O + 1-Acyl-sn-glycero-3-phosphoethanolamine tetradec-7-enoyl <-> H+ + Glycerophosphoethanolamine + tetradecenoate in the cytosol. Lysophospholipase L1 (2-acylglycerophosphoethanolamine, n-C14:1) (periplasm) (EC 3.1.1.5), encoded by LREU_RS08790.
- H+ + Tetradecenoyl-ACP + 1-tetradec-7-enoyl-sn-glycerol 3-phosphate -> ACP + 1,2-ditetradec-7-enoyl-sn-glycerol 3-phosphate in the cytosol. 1-tetradec-7-enoyl-sn-glycerol 3-phosphate O-acyltransferase (n-C14:1) (EC 2.3.1.51), encoded by LREU_RS03660.
- ATP + 1,2-Diacyl-sn-glycerol ditetradec-7-enoyl <-> ADP + 1,2-ditetradec-7-enoyl-sn-glycerol 3-phosphate in the cytosol. diacylglycerol kinase (n-C14:1) (EC 2.7.1.107), encoded by LREU_RS03955.
- CTP + 1,2-ditetradec-7-enoyl-sn-glycerol 3-phosphate <-> PPi + H+ + CDP-1,2-ditetradec-7-enoylglycerol in the cytosol. CDP-diacylglycerol synthetase (n-C14:1) (EC 2.7.7.41), encoded by LREU_RS03715.
- 2 H+ + Octadecanoyl-ACP + 1-octadecanoyl-sn-glycerol 3-phosphate -> ACP + 1,2-dioctadecanoyl-sn-glycerol 3-phosphate in the cytosol. 1-octadecanoyl-sn-glycerol 3-phosphate O-acyltransferase (n-C18:0) (EC 2.3.1.51), encoded by LREU_RS03660.
- CTP + 1,2-dioctadecanoyl-sn-glycerol 3-phosphate <-> PPi + H+ + CDP-1,2-dioctadecanoylglycerol in the cytosol. CDP-diacylglycerol synthetase (n-C18:0) (EC 2.7.7.41), encoded by LREU_RS03715.
- ATP + 1,2-Diacyl-sn-glycerol dioctadecanoyl <-> ADP + 1,2-dioctadecanoyl-sn-glycerol 3-phosphate in the cytosol. diacylglycerol kinase (n-C18:0) (EC 2.7.1.107), encoded by LREU_RS03955.
- H2O + Glycerophosphocholine -> H+ + Glycerol-3-phosphate + Choline in the cytosol. sn-Glycero-3-phosphocholine glycerophosphohydrolase (EC 3.1.4.2, 3.1.4.46), encoded by LREU_RS00335.
- H2O + 2-Acyl-sn-glycero-3-phosphoglycerol tetradec-7-enoyl -> H+ + Glycerophosphoglycerol + tetradecenoate in the cytosol. Lysophospholipase L2 (2-acylglycerophosphoglycerol, n-C14:1) (EC 3.1.1.5), encoded by LREU_RS08790.
- H2O + 2-Acyl-sn-glycero-3-phosphoethanolamine tetradec-7-enoyl -> H+ + Glycerophosphoethanolamine + tetradecenoate in the cytosol. Lysophospholipase L2 (2-acylglycerophosphoethanolamine, n-C14:1) (EC 3.1.1.5), encoded by LREU_RS08790.
- H2O + H+ + L-2-Lysophosphatidylethanolamine -> Glycerophosphoethanolamine + ocdca in the cytosol. Lysophospholipase L1 (2-acylglycerophosphoethanolamine, n-C18:0) (periplasm) (EC 3.1.1.5), encoded by LREU_RS08790.
- H2O + 2-tetradec-7-enoyl-sn-glycerol 3-phosphate -> 2 H+ + Glycerol-3-phosphate + tetradecenoate in the cytosol. Lysophospholipase L2 (2-acylglycerophosphotidate, n-C14:1) (EC 3.1.1.5), encoded by LREU_RS08790.

Genes: LREU_RS08790, LREU_RS03660, LREU_RS03955, LREU_RS03715, LREU_RS00335, LREU_RS00890, LREU_RS01940, LREU_RS04175, LREU_RS06095, LREU_RS02715